Cardiolipin Biosynthesis CL(14:0/18:0/22:6(4Z,7Z,10Z,13Z,16Z,19Z)/20:4(5Z,8Z,11Z,14Z)) (SMP0275176)

Organism: Mus musculus
Category: Metabolite Pathway / Metabolic

Description:
Cardiolipin (CL) is an important component of the inner mitochondrial membrane where it constitutes about 20% of the total lipid composition. It is essential for the optimal function of numerous enzymes that are involved in mitochondrial energy metabolism (Wikipedia). Cardiolipin biosynthesis occurs mainly in the mitochondria, but there also exists an alternative synthesis route for CDP-diacylglycerol that takes place in the endoplasmic reticulum. This second route may supplement this pathway. All membrane-localized enzymes are coloured dark green in the image. First, dihydroxyacetone phosphate (or glycerone phosphate) from glycolysis is used by the cytosolic enzyme glycerol-3-phosphate dehydrogenase [NAD(+)] to synthesize sn-glycerol 3-phosphate. Second, the mitochondrial outer membrane enzyme glycerol-3-phosphate acyltransferase esterifies an acyl-group to the sn-1 position of sn-glycerol 3-phosphate to form 1-acyl-sn-glycerol 3-phosphate (lysophosphatidic acid or LPA). Third, the enzyme 1-acyl-sn-glycerol-3-phosphate acyltransferase converts LPA into phosphatidic acid (PA or 1,2-diacyl-sn-glycerol 3-phosphate) by esterifying an acyl-group to the sn-2 position of the glycerol backbone. PA is then transferred to the inner mitochondrial membrane to continue cardiolipin synthesis. Fourth, magnesium-dependent phosphatidate cytidylyltransferase catalyzes the conversion of PA into CDP-diacylglycerol. Fifth, CDP-diacylglycerol--glycerol-3-phosphate 3-phosphatidyltransferase synthesizes phosphatidylglycerophosphate (PGP). Sixth, phosphatidylglycerophosphatase and protein-tyrosine phosphatase dephosphorylates PGP to form phosphatidylglycerol (PG). Last, cardiolipin synthase catalyzes the synthesis of cardiolipin by transferring a phosphatidyl group from a second CDP-diacylglycerol to PG. It requires a divalent metal cation cofactor.

Reactions among these elements:
1. Dihydroxyacetone phosphate + NADH => Glycerol 3-phosphate + NAD; enzyme: Glycerol-3-phosphate dehydrogenase [NAD(+)], cytoplasmic (Gpd1)
2. CDP-DG(14:0/18:0) + Glycerol 3-phosphate => PGP(14:0/18:0) + Cytidine monophosphate; enzyme: CDP-diacylglycerol--glycerol-3-phosphate 3-phosphatidyltransferase, mitochondrial
3. Tetradecanoyl-CoA  + Glycerol 3-phosphate => Coenzyme A + LysoPA(14:0/0:0); enzyme: Glycerol-3-phosphate acyltransferase (Gpam), glycerol-3-phosphate acyltransferase
4. LysoPA(14:0/0:0) + Stearoyl-CoA => Coenzyme A + PA(14:0/18:0); enzyme: 1-Acyl-sn-glycerol-3-phosphate acyltransferase epsilon

Proteins:
Glycerol-3-phosphate dehydrogenase [NAD(+)], cytoplasmic (Gpd1, P13707); Glycerol-3-phosphate dehydrogenase [NAD(+)], cytoplasmic (Gpd1, Q5DTS5); 1-Acyl-sn-glycerol-3-phosphate acyltransferase epsilon (Agpat5, Q9D1E8); 1-acyl-sn-glycerol-3-phosphate acyltransferase epsilon (Agpat5, Q8CGN6); Phosphatidate cytidylyltransferase 2 (Cds2, Q99L43); Phosphatidate cytidylyltransferase 2 (Cds2, Q6NSU1); CDP-diacylglycerol--glycerol-3-phosphate 3-phosphatidyltransferase, mitochondrial (Pgs1, Q8BHF7); CDP-diacylglycerol--glycerol-3-phosphate 3-phosphatidyltransferase, mitochondrial (Pgs1, Q8R4R7); Phosphatidylglycerophosphatase and protein-tyrosine phosphatase 1 (Ptpmt1, Q66GT5); Phosphatidylglycerophosphatase and protein-tyrosine phosphatase 1 (Ptpmt1, Q9D622); Glycerol-3-phosphate acyltransferase; Cardiolipin synthase

Genes in the diagram:
Gpam, Crls1

Metabolites:
CDP-DG(14:0/18:0); CDP-DG(22:6(4Z,7Z,10Z,13Z,16Z,19Z)/20:4(5Z,8Z,11Z,14Z)); Coenzyme A; Cytidine monophosphate; Cytidine triphosphate; Dihydroxyacetone phosphate; Glycerol 3-phosphate; Hydrogen Ion; LysoPA(14:0/0:0); NAD; NADH; PA(14:0/18:0); PG(16:0/16:0); PGP(14:0/18:0); Phosphate; Pyrophosphate; Stearoyl-CoA; Tetradecanoyl-CoA ; Water

References:
PMID 3027100, PMID 3755721, PMID 3015943, PMID 1721057, PMID 16682971, PMID 16141072